One subsystem of SRR9222483.asm1 (Gibbons-Lab/2021_microbiome_course_data), a genome-scale metabolic model of an organism or community that the file does not name: 73 reactions and 3 genes.
The model file names no subsystems; reactions are grouped by the subsystem or pathway that their identifiers have in BiGG, VMH, KEGG or MetaCyc, so a group may be only a fragment of its pathway.

1. 3 Hydroxyacyl ACPCoA Transacylase
   (R)-3-Hydroxyoctanoyl-[acyl-carrier protein] + CoA <=> Acyl carrier protein + (R)-Hydroxyoctanoyl-CoA  (cytosol)

2. R hydroxy acyl CoA thioesterase  C80
   (R)-Hydroxyoctanoyl-CoA + H2O => 3 hydroxyoctanoic acid + CoA + H+  (cytosol)

3. R 3 Hydroxyacid Acyl CoA Synthetase  C80
   3 hydroxyoctanoic acid + ATP + CoA => (R)-Hydroxyoctanoyl-CoA + AMP + Diphosphate  (cytosol)
   Genes: k141_117_29 or k141_52_50

4. 3R  3 Hydroxyacyl CoANADP oxidoreductase, EC 1.1.1.36
   3-Oxooctanoyl-CoA + H+ + NADPH <=> (R)-Hydroxyoctanoyl-CoA + NADP+  (cytosol)
   Genes: k141_20_8

5. R 3 Hydroxyacid Acyl CoA Synthetase  C40
   ATP + (R)-3-Hydroxybutanoate + CoA => (R)-3-Hydroxybutyryl-CoA + AMP + Diphosphate  (cytosol)
   Genes: k141_117_29 or k141_52_50

6. 3R  3 Hydroxyacyl CoANADP oxidoreductase, EC 1.1.1.36
   3-Oxodecanoyl-CoA + H+ + NADPH <=> (R)-Hydroxydecanoyl-CoA + NADP+  (cytosol)
   Genes: k141_20_8

7. R hydroxy acyl CoA thioesterase  C100
   (R)-Hydroxydecanoyl-CoA + H2O => 3 hydroxydecanoic acid + CoA + H+  (cytosol)

8. R 3 Hydroxyacid Acyl CoA Synthetase  C100
   3 hydroxydecanoic acid + ATP + CoA => (R)-Hydroxydecanoyl-CoA + AMP + Diphosphate  (cytosol)
   Genes: k141_117_29 or k141_52_50

9. 3R  3 Hydroxyacyl CoANADP oxidoreductase
   3 oxo 4Z decenoyl CoA + H+ + NADPH <=> 3 Hydroxy 4Z decenoyl CoA + NADP+  (cytosol)
   Genes: k141_20_8

10. 3 hydroxyacyl Coa dehydratase   R  3 hydroxy  4Z  decenyl CoA
   3 Hydroxy 4Z decenoyl CoA <=> 2 trans 4 cis decadienoyl CoA + H2O  (cytosol)

11. R hydroxy phenyl acyl CoA thioesterase  C101
   3 Hydroxy 4Z decenoyl CoA + H2O => 3 Hydroxy 4Z decenic acid + CoA + H+  (cytosol)

12. R 3 Hydroxyacid Acyl CoA Synthetase  C101
   3 Hydroxy 4Z decenic acid + ATP + CoA => 3 Hydroxy 4Z decenoyl CoA + AMP + Diphosphate  (cytosol)
   Genes: k141_117_29 or k141_52_50

13. R  Hydroxyacyl CoANADP oxidoreductase
   3-Oxododecanoyl-CoA + H+ + NADPH <=> (R)-3-Hydroxydodecanoyl-CoA + NADP+  (cytosol)
   Genes: k141_20_8

14. R hydroxy acyl CoA thioesterase  C120
   (R)-3-Hydroxydodecanoyl-CoA + H2O => 3 Hydroxydodecanoic acid + CoA + H+  (cytosol)

15. R 3 Hydroxyacid Acyl CoA Synthetase  C120
   3 Hydroxydodecanoic acid + ATP + CoA => (R)-3-Hydroxydodecanoyl-CoA + AMP + Diphosphate  (cytosol)
   Genes: k141_117_29 or k141_52_50

16. R  Hydroxyacyl CoANADP oxidoreductase
   3 oxo 5Z dodedecenyl CoA + H+ + NADPH <=> (R)-Hydroxydodecanoyl-5-en-CoA + NADP+  (cytosol)
   Genes: k141_20_8

17. R hydroxy acyl CoA thioesterase  C121
   (R)-Hydroxydodecanoyl-5-en-CoA + H2O => 3 Hydroxydodecanoic 5 en acid + CoA + H+  (cytosol)

18. R 3 Hydroxyacid Acyl CoA Synthetase  C121
   3 Hydroxydodecanoic 5 en acid + ATP + CoA => (R)-Hydroxydodecanoyl-5-en-CoA + AMP + Diphosphate  (cytosol)
   Genes: k141_117_29 or k141_52_50

19. R  Hydroxyacyl CoANADP oxidoreductase
   3 oxo 6Z dodedecenyl CoA + H+ + NADPH <=> 3 hydroxy 6Z dodedecenyl CoA + NADP+  (cytosol)
   Genes: k141_20_8

20. R hydroxy acyl CoA thioesterase  C121d6
   3 hydroxy 6Z dodedecenyl CoA + H2O => 3 Hydroxydodecanoic 6 en acid + CoA + H+  (cytosol)

21. R 3 Hydroxyacid Acyl CoA Synthetase  C121d6
   3 Hydroxydodecanoic 6 en acid + ATP + CoA => 3 hydroxy 6Z dodedecenyl CoA + AMP + Diphosphate  (cytosol)
   Genes: k141_117_29 or k141_52_50

22. 3R  3 Hydroxyacyl CoANADP oxidoreductase, EC 1.1.1.36
   3-Oxotetradecanoyl-CoA + H+ + NADPH <=> (R)-3-hydroxytetradecanoyl-coa + NADP+  (cytosol)
   Genes: k141_20_8

23. R hydroxy acyl CoA thioesterase  C140
   (R)-3-hydroxytetradecanoyl-coa + H2O => 3 Hydroxytetradecanoic acid + CoA + H+  (cytosol)

24. R 3 Hydroxyacid Acyl CoA Synthetase  C140
   3 Hydroxytetradecanoic acid + ATP + CoA => (R)-3-hydroxytetradecanoyl-coa + AMP + Diphosphate  (cytosol)
   Genes: k141_117_29 or k141_52_50

25. R  Hydroxyacyl CoANADP oxidoreductase
   3 oxo 5Z tetradecenyl CoA + H+ + NADPH <=> 3 hydroxy 5Z tetradecenyl CoA + NADP+  (cytosol)
   Genes: k141_20_8

26. R hydroxy acyl CoA thioesterase  C141
   3 hydroxy 5Z tetradecenyl CoA + H2O => 3 hydroxy 5Z tetradecenic acid + CoA + H+  (cytosol)

27. R 3 Hydroxyacid Acyl CoA Synthetase  C141
   3 hydroxy 5Z tetradecenic acid + ATP + CoA => 3 hydroxy 5Z tetradecenyl CoA + AMP + Diphosphate  (cytosol)
   Genes: k141_117_29 or k141_52_50

28. R  Hydroxyacyl CoANADP oxidoreductase
   3 oxo 7Z tetradecenyl CoA + H+ + NADPH <=> (R)-3-hydroxy-cis-myristol-7-eoyl-CoA + NADP+  (cytosol)
   Genes: k141_20_8

29. R hydroxy acyl CoA thioesterase  C141
   (R)-3-hydroxy-cis-myristol-7-eoyl-CoA + H2O => 3 hydroxy cis myristol 7 en + CoA + H+  (cytosol)

30. R 3 Hydroxyacid Acyl CoA Synthetase  C141
   3 hydroxy cis myristol 7 en + ATP + CoA => (R)-3-hydroxy-cis-myristol-7-eoyl-CoA + AMP + Diphosphate  (cytosol)
   Genes: k141_117_29 or k141_52_50

31. R  Hydroxyacyl CoANADP oxidoreductase
   3 oxo 5Z 8Z tetradec dienyl CoA + H+ + NADPH <=> 3 hydroxy 5Z 8Z tetradecedienyl CoA + NADP+  (cytosol)
   Genes: k141_20_8

32. R hydroxy acyl CoA thioesterase  C142
   3 hydroxy 5Z 8Z tetradecedienyl CoA + H2O => 3 hydroxy 5Z 8Z tetradecedienic acid + CoA + H+  (cytosol)

33. R 3 Hydroxyacid Acyl CoA Synthetase  C142
   3 hydroxy 5Z 8Z tetradecedienic acid + ATP + CoA => 3 hydroxy 5Z 8Z tetradecedienyl CoA + AMP + Diphosphate  (cytosol)
   Genes: k141_117_29 or k141_52_50

34. 3R  3 Hydroxyacyl CoANADP oxidoreductase, EC 1.1.1.36
   3-Oxohexanoyl-CoA + H+ + NADPH <=> (R)-Hydroxyhexanoyl-CoA + NADP+  (cytosol)
   Genes: k141_20_8

35. R hydroxy acyl CoA thioesterase  C60
   (R)-Hydroxyhexanoyl-CoA + H2O => 3 hydroxyhexanoic acid + CoA + H+  (cytosol)

36. R 3 Hydroxyacid Acyl CoA Synthetase  C60
   3 hydroxyhexanoic acid + ATP + CoA => (R)-Hydroxyhexanoyl-CoA + AMP + Diphosphate  (cytosol)
   Genes: k141_117_29 or k141_52_50

37. 3R  3 Hydroxyacyl CoANADP oxidoreductase
   3 oxoheptanoyl CoA + H+ + NADPH <=> 3 Hydroxyheptanoyl CoA + NADP+  (cytosol)
   Genes: k141_20_8

38. R hydroxy acyl CoA thioesterase  C70
   3 Hydroxyheptanoyl CoA + H2O => 3 hydroxyheptanoic acid + CoA + H+  (cytosol)

39. R 3 Hydroxyacid Acyl CoA Synthetase  C70
   3 hydroxyheptanoic acid + ATP + CoA => 3 Hydroxyheptanoyl CoA + AMP + Diphosphate  (cytosol)
   Genes: k141_117_29 or k141_52_50

40. 3R  3 Hydroxyacyl CoANADP oxidoreductase
   3 Oxononanoyl CoA + H+ + NADPH <=> 3 Hydroxynonanoyl CoA + NADP+  (cytosol)
   Genes: k141_20_8

41. R hydroxy acyl CoA thioesterase  C90
   3 Hydroxynonanoyl CoA + H2O => 3 hydroxynonanoic acid + CoA + H+  (cytosol)

42. R 3 Hydroxyacid Acyl CoA Synthetase  C90
   3 hydroxynonanoic acid + ATP + CoA => 3 Hydroxynonanoyl CoA + AMP + Diphosphate  (cytosol)
   Genes: k141_117_29 or k141_52_50

43. R  Hydroxyacyl CoANADP oxidoreductase
   3 Oxophenyldecanoyl CoA + H+ + NADPH <=> 3 Hydroxyphenyldecanoyl CoA + NADP+  (cytosol)
   Genes: k141_20_8

44. R hydroxy phenyl acyl CoA thioesterase  Phenyl C100
   3 Hydroxyphenyldecanoyl CoA + H2O => 3 Hydroxy 10 phenyldecanoic acid + CoA + H+  (cytosol)

45. R 3 Hydroxyacid Acyl CoA Synthetase  Phenyl C100
   3 Hydroxy 10 phenyldecanoic acid + ATP + CoA => 3 Hydroxyphenyldecanoyl CoA + AMP + Diphosphate  (cytosol)
   Genes: k141_52_50

46. R  Hydroxyacyl CoANADP oxidoreductase
   3 Oxophenylbutanoyl CoA + H+ + NADPH <=> 3 Hydroxyphenylbutanoyl CoA + NADP+  (cytosol)
   Genes: k141_20_8

47. R hydroxy phenyl acyl CoA thioesterase  Phenyl C40
   3 Hydroxyphenylbutanoyl CoA + H2O => 3 Hydroxyphenylbutanoic acid + CoA + H+  (cytosol)

48. R 3 Hydroxyacid Acyl CoA Synthetase  Phenyl C40
   3 Hydroxyphenylbutanoic acid + ATP + CoA => 3 Hydroxyphenylbutanoyl CoA + AMP + Diphosphate  (cytosol)
   Genes: k141_52_50

49. R  Hydroxyacyl CoANADP oxidoreductase
   3 Oxophenylpentanoyl CoA + H+ + NADPH <=> 3 Hydroxyphenylpentanoyl CoA + NADP+  (cytosol)
   Genes: k141_20_8

50. R hydroxy phenyl acyl CoA thioesterase  Phenyl C50
   3 Hydroxyphenylpentanoyl CoA + H2O => 3 Hydroxy 5 phenylpentanoic acic + CoA + H+  (cytosol)

51. R 3 Hydroxyacid Acyl CoA Synthetase  Phenyl C50
   3 Hydroxy 5 phenylpentanoic acic + ATP + CoA => 3 Hydroxyphenylpentanoyl CoA + AMP + Diphosphate  (cytosol)
   Genes: k141_52_50

52. R  Hydroxyacyl CoANADP oxidoreductase
   3 Oxophenylhexanoyl CoA + H+ + NADPH <=> 3 Hydroxyphenylhexanoyl CoA + NADP+  (cytosol)
   Genes: k141_20_8

53. R hydroxy phenyl acyl CoA thioesterase  Phenyl C60
   3 Hydroxyphenylhexanoyl CoA + H2O => 3 Hydroxy 6 phenylhexanoic acid + CoA + H+  (cytosol)

54. R 3 Hydroxyacid Acyl CoA Synthetase  Phenyl C60
   3 Hydroxy 6 phenylhexanoic acid + ATP + CoA => 3 Hydroxyphenylhexanoyl CoA + AMP + Diphosphate  (cytosol)
   Genes: k141_52_50

55. R  Hydroxyacyl CoANADP oxidoreductase
   3 Oxophenylheptanoyl CoA + H+ + NADPH <=> 3 Hydroxyphenylheptanoyl CoA + NADP+  (cytosol)
   Genes: k141_20_8

56. R hydroxy phenyl acyl CoA thioesterase  Phenyl C70
   3 Hydroxyphenylheptanoyl CoA + H2O => 3 Hydroxy 7 phenylheptanoic acid + CoA + H+  (cytosol)

57. R 3 Hydroxyacid Acyl CoA Synthetase  Phenyl C70
   3 Hydroxy 7 phenylheptanoic acid + ATP + CoA => 3 Hydroxyphenylheptanoyl CoA + AMP + Diphosphate  (cytosol)
   Genes: k141_52_50

58. R  Hydroxyacyl CoANADP oxidoreductase
   3 Oxophenyloctanoyl CoA + H+ + NADPH <=> 3 Hydroxyphenyloctanoyl CoA + NADP+  (cytosol)
   Genes: k141_20_8

59. R hydroxy phenyl acyl CoA thioesterase  Phenyl C80
   3 Hydroxyphenyloctanoyl CoA + H2O => 3 Hydroxy 8 phenyloctanoic acid + CoA + H+  (cytosol)

60. R 3 Hydroxyacid Acyl CoA Synthetase  Phenyl C80
   3 Hydroxy 8 phenyloctanoic acid + ATP + CoA => 3 Hydroxyphenyloctanoyl CoA + AMP + Diphosphate  (cytosol)
   Genes: k141_52_50

61. R  Hydroxyacyl CoANADP oxidoreductase
   3 Oxophenylnonanoyl CoA + H+ + NADPH <=> 3 Hydroxyphenylnonanoyl CoA + NADP+  (cytosol)
   Genes: k141_20_8

62. R hydroxy phenyl acyl CoA thioesterase  Phenyl C90
   3 Hydroxyphenylnonanoyl CoA + H2O => 3 Hydroxy 9 phenylnonanoic acid + CoA + H+  (cytosol)

63. R 3 Hydroxyacid Acyl CoA Synthetase  Phenyl C90
   3 Hydroxy 9 phenylnonanoic acid + ATP + CoA => 3 Hydroxyphenylnonanoyl CoA + AMP + Diphosphate  (cytosol)
   Genes: k141_52_50

64. R  Hydroxyacyl CoANADP oxidoreductase
   3 Oxo 6 acetylthiohexanoyl CoA + H+ + NADPH <=> 3 Hydroxy 6 acetylthiohexanoyl CoA + NADP+  (cytosol)
   Genes: k141_20_8

65. R hydroxy acetylthio acyl CoA thioesterase  Acetylthio C60
   3 Hydroxy 6 acetylthiohexanoyl CoA + H2O => 3 Hydroxy 6acetylthiohexanoic acid + CoA + H+  (cytosol)

66. R 3 Hydroxyacid Acyl CoA Synthetase  Acetylthio C60
   3 Hydroxy 6acetylthiohexanoic acid + ATP + CoA => 3 Hydroxy 6 acetylthiohexanoyl CoA + AMP + Diphosphate  (cytosol)
   Genes: k141_52_50

67. R 3 Hydroxyacid Acyl CoA Synthetase  C160
   3 Hydroxyhexadecanoic acid + ATP + CoA => 3 Hydroxyhexadecanoyl CoA + AMP + Diphosphate  (cytosol)
   Genes: k141_117_29 or k141_52_50

68. R hydroxy acyl CoA thioesterase  C160
   3 Hydroxyhexadecanoyl CoA + H2O => 3 Hydroxyhexadecanoic acid + CoA + H+  (cytosol)

69. R 3 Hydroxyacid Acyl CoA Synthetase  C50
   3 Hydroxypentanoic acid + ATP + CoA => 3 Hydroxpypentoyl CoA + AMP + Diphosphate  (cytosol)
   Genes: k141_117_29 or k141_52_50

70. 3 hydroxyacyl Coa dehydratase   3R  3 hydroxypentanoyl CoA
   3 Hydroxpypentoyl CoA <=> H2O + Pent-2-enoyl-CoA  (cytosol)

71. R hydroxy acyl CoA thioesterase  C50
   3 Hydroxpypentoyl CoA + H2O => 3 Hydroxypentanoic acid + CoA + H+  (cytosol)

72. R 3 Hydroxyacid Acyl CoA Synthetase  Acetylthio C40
   3 Hydroxy 4 acetylthiobutanoic acid + ATP + CoA => 3 Hydroxy 4 acetylthiobutanyl CoA + AMP + Diphosphate  (cytosol)
   Genes: k141_52_50

73. R hydroxy acetylthio acyl CoA thioesterase  Acetylthio C40
   3 Hydroxy 4 acetylthiobutanyl CoA + H2O => 3 Hydroxy 4 acetylthiobutanoic acid + CoA + H+  (cytosol)

Subsystem: PHAs Metabolism